Transport, Vacuolar in Saccharomyces cerevisiae S288C
Subsystem of Results_151012_ethanol_0.25_iMM904_NADcorrected_1127_FTHFLm_YPEtoh_g_m_n_c (tlawrence3/Tasmanian-Devil), a genome-scale metabolic model of Saccharomyces cerevisiae S288C. It holds 3 reactions.
The model file names no subsystems; reactions are grouped by the subsystem or pathway that their identifiers have in BiGG, VMH, KEGG or MetaCyc, so a group may be only a fragment of its pathway.

- Glycogen [cytosol] → Glycogen [vacuole]. Glycogen vacuolar  transport  via autophagy, no gene assigned.
- D_Glucose [cytosol] ⇌ D_Glucose [vacuole]. Glucose transport  vacuolar, no gene assigned.
- Trehalose [cytosol] ⇌ Trehalose [vacuole]. Trehalose vacuolar transport via proton symport, no gene assigned.